# DNA replication - Bradyrhizobium sp. I71
KEGG pathway brai03030
Organism: Bradyrhizobium sp. I71 (Prokaryotes > Bacteria > Alphaproteobacteria > Bradyrhizobium)
The steps and any description are KEGG's general ones. This genome's genes are matched to them by orthology.
Only part of this genome's gene assignments is listed here.
Class: Genetic Information Processing > Replication and repair

Genes
- ligA (FJV43_09360): DNA ligase (NAD+) [K01972; EC 6.5.1.2]
- FJV43_23230: DNA primase [K02316; EC 2.7.7.101]
- polA (FJV43_14310): DNA polymerase I [K02335; EC 2.7.7.7]
- dnaE (FJV43_00120): DNA polymerase III subunit alpha [K02337; EC 2.7.7.7]
- FJV43_14205: DNA polymerase III subunit gamma/tau [K02343; EC 2.7.7.7]
- rnhA (FJV43_13310): ribonuclease HI [K03469; EC 3.1.26.4]
